Biotin metabolism in Campylobacter coli 1417
Subsystem of AGORA2 Campylobacter coli 1417, a genome-scale metabolic model of Campylobacter coli 1417, version 2.01. It holds 17 reactions and 7 genes.

reaction | equation | compartment | EC | gene rule | PMID
AOXSr: 8-amino-7-oxononanoate synthase | L-alanine + proton + Pimeloyl-CoA ⇌ 8-Amino-7-oxononanoate + Carbon dioxide + Coenzyme A | cytosol | 2.3.1.47 | - | -
AMAOTr: adenosylmethionine-8-amino-7-oxononanoate transaminase | 8-Amino-7-oxononanoate + S-Adenosyl-L-methionine ⇌ S-Adenosyl-4-methylthio-2-oxobutanoate + 7,8-Diaminononanoate | cytosol | 2.6.1.62 | 887293.3.972.peg | -
DBTS: dethiobiotin synthase | ATP + Carbon dioxide + 7,8-Diaminononanoate → ADP + Dethiobiotin + 3 proton + hydrogenphosphate | cytosol | 6.3.3.3 | 887293.3.973.peg | -
BTS4: Biotin synthase | S-Adenosyl-L-methionine + Dethiobiotin + Sulfur → Biotin + 5-Deoxyadenosine + proton + L-methionine | cytosol | 2.8.1.6 | 887293.3.249.peg | -
BSORx: Biotin sulfoxide reductase | d-biotin d-sulfoxide + proton + Nicotinamide adenine dinucleotide - reduced → Biotin + Water + Nicotinamide adenine dinucleotide | cytosol | 1.-.-.- | CCO37_RS03760 | -
BSORy: Biotin sulfoxide reductase | d-biotin d-sulfoxide + proton + Nicotinamide adenine dinucleotide phosphate - reduced → Biotin + Water + Nicotinamide adenine dinucleotide phosphate | cytosol | 1.-.-.- | CCO37_RS03760 | -
BTNCLi: biotin-carboxyl-carrier-protein:carbon-dioxide ligase (ADP-forming) | Holocarboxylase (biotin covalent bound to Lys residue of apoC) + ATP + Bicarbonate → ADP + Carboxybiotin-carboxyl-carrier protein + proton + hydrogenphosphate | cytosol | - | CCO37_RS06145 and unknown genes and CCO37_RS06140 | -
MALCOAMT: Malonyl-CoA methyltransferase BioC | S-Adenosyl-L-methionine + Malonyl-CoA → S-Adenosyl-L-homocysteine + Malonyl-CoA methyl ester | cytosol | 2.1.1.197 | - | -
MALCOACD: Malonyl-CoA condensation catalyzed by FabH | proton + Malonyl-[acyl-carrier protein] + Malonyl-CoA methyl ester → 3-ketoglutaryl-ACP methyl ester + Carbon dioxide + Coenzyme A | cytosol | - | - | -
3OAACPR1: 3-ketoacyl-ACP-reductase (FabG) | 3-ketoglutaryl-ACP methyl ester + proton + Nicotinamide adenine dinucleotide phosphate - reduced → 3-hydroxyglutaryl-ACP methyl ester + Nicotinamide adenine dinucleotide phosphate | cytosol | - | - | -
3HACPR1: 3-hydroxyacyl-ACP-dehydratase (FabZ) | 3-hydroxyglutaryl-ACP methyl ester → Enoylglutaryl-ACP methyl ester + Water | cytosol | - | - | -
EACPR1: Enoyl-ACP-reductase (FabI) | Enoylglutaryl-ACP methyl ester + proton + Nicotinamide adenine dinucleotide phosphate - reduced → Glutaryl-ACP methyl ester + Nicotinamide adenine dinucleotide phosphate | cytosol | - | - | -
GACPCD: Glutaryl-ACP condensation catalyzed by FabB or FabF | Glutaryl-ACP methyl ester + proton + Malonyl-[acyl-carrier protein] → 3-ketopimeloyl-ACP methyl ester + acyl carrier protein + Carbon dioxide | cytosol | - | - | -
3OAACPR2: 3-ketoacyl-ACP-reductase (FabG) | 3-ketopimeloyl-ACP methyl ester + proton + Nicotinamide adenine dinucleotide phosphate - reduced → 3-hydroxypimeloyl-ACP methyl ester + Nicotinamide adenine dinucleotide phosphate | cytosol | - | - | -
3HACPR2: 3-hydroxyacyl-ACP-dehydratase (FabZ) | 3-hydroxypimeloyl-ACP methyl ester → Enoylpimeloyl-ACP methyl ester + Water | cytosol | - | - | -
EACPR2: Enoyl-ACP-reductase (FabI) | Enoylpimeloyl-ACP methyl ester + proton + Nicotinamide adenine dinucleotide phosphate - reduced → Nicotinamide adenine dinucleotide phosphate + Pimeloyl-ACP methyl ester | cytosol | - | - | -
PMACPME: Cleavage of ester from pimeloyl-ACP methyl ester (BioH) | Water + Pimeloyl-ACP methyl ester → proton + methanol + Pimeloyl-ACP | cytosol | 3.1.1.85 | 887293.3.970_7.peg | -

Genes: 887293.3.972.peg, CCO37_RS03760, CCO37_RS06145, CCO37_RS06140, 887293.3.249.peg, 887293.3.973.peg, 887293.3.970_7.peg